AGORA2 Escherichia coli KTE165: O-glycan degradation
Organism: Escherichia coli KTE165
5 reactions and 2 genes.

1. GD1b synthase
   CMP-N-acetyl-beta-neuraminate(2-) + ganglioside GM1 <=> CMP + GD1b + H+  (cytosol)
   Genes: A31K_RS10655

2. GD2 synthase
   N-Acetyl-D-galactosaminyl-1,4-beta-N-acetylneuraminyl-2,3-alpha-D- galactosyl-1,4-beta-D-glucosylceramide + CMP-N-acetyl-beta-neuraminate(2-) <=> CMP + GD2 + H+  (cytosol)
   Genes: A31K_RS10655

3. GQ1 synthase
   CMP-N-acetyl-beta-neuraminate(2-) + GT1a <=> CMP + GQ1 + H+  (cytosol)
   Genes: A31K_RS10655

4. GT1b synthase
   CMP-N-acetyl-beta-neuraminate(2-) + N-acetylneuraminosyl-D-galactosyl-N-acetyl-D-galactosaminyl-(N-acetylneuraminosyl)-D-galactosyl-D-glucosylceramide dianion <=> CMP + GT1b + H+  (cytosol)
   Genes: A31K_RS10655

5. Sialidase, Cytosol (Neu2)
   GT1b + H2O => N-acetylneuraminate + GD1b  (cytosol)
   Genes: WP_032238655.1
   MetaNetX MNXR85310